Path2Models BMID000000142263: Biosynthesis of vancomycin group antibiotics
Organism: Streptococcus pneumoniae (strain ST556)
1 reaction and 1 gene.
The model assigns no subsystems; reactions are grouped by the KEGG pathway of their KEGG reaction, so a group may be only a fragment of its pathway. Arrows are two-way because the pipeline did not curate directions.

1. dTDPglucose 4,6-hydro-lyase (MNXR5009_i), EC 4.2.1.46
   H2O + dTDP-4-dehydro-6-deoxy-alpha-D-glucose <-> dTDP-alpha-D-glucose  (intracellular)
   Genes: MYY_0439